Phospholipid Biosynthesis CL(16:0/18:1(9Z)/19:0cycw7/19:0cycw7) (SMP0121708, PW123016)

Organism: Pseudomonas aeruginosa
Category: Metabolite Pathway / Metabolic
Propagated by homology from SMP0001397

Summary
Phospholipids are membrane components in P. aeruginosa. All phospholipids contain sn-glycerol-3-phosphate esterified with fatty acids at the sn-1 and sn-2 positions. The reaction starts from a glycerone phosphate (dihydroxyacetone phosphate) produced in glycolysis. The glycerone phosphate is transformed into an sn-glycerol 3-phosphate (glycerol 3 phosphate) by NADPH-driven glycerol-3-phosphate dehydrogenase. sn-Glycerol 3-phosphate is transformed to a 1-acyl-sn-glycerol 3-phosphate (lysophosphatidic acid). This can be achieved by an sn-glycerol-3-phosphate acyltransferase that interacts either with a long-chain acyl-CoA or with an acyl-[acp]. The 1-acyl-sn-glycerol 3-phosphate is transformed into a 1,2-diacyl-sn-glycerol 3-phosphate (phosphatidic acid) through a 1-acylglycerol-3-phosphate O-acyltransferase. This compound is then converted into a CPD-diacylglycerol through a CTP phosphatidate cytididyltransferase. CPD-diacylglycerol can be transformed either into an L-1-phosphatidylserine or an L-1-phosphatidylglycerol-phosphate through a phosphatidylserine synthase or a phosphatidylglycerophosphate synthase, respectively. The L-1-phosphatidylserine transforms into L-1-phosphatidylethanolamine through a phosphatidylserine decarboxylase. On the other hand, L-1-phosphatidylglycerol-phosphate gets transformed into an L-1-phosphatidyl-glycerol through a phosphatidylglycerophosphatase. These 2 products combine to produce a cardiolipin and an ethanolamine. The L-1 phosphatidyl-glycerol can also interact with cardiolipin synthase resulting in a glycerol and a cardiolipin.

Proteins
Cardiolipin synthase A (clsA, B7V5T6); acyl-[acp]; Phosphatidylserine decarboxylase proenzyme (psd, A6VD70); Glycerol-3-phosphate acyltransferase (plsB, B7V2U0)

Metabolites
CDP-DG(16:0/18:1(9Z)); CDP-DG(19:0cycw7/19:0cycw7); CL(16:0/18:1(9Z)/19:0cycw7/19:0cycw7); Carbon dioxide; Coenzyme A; Cytidine monophosphate; Cytidine triphosphate; Dihydroxyacetone phosphate; Ethanolamine; Glycerol; Glycerol 3-phosphate; Hydrogen Ion; L-Serine; LPA(16:0/0:0); NADP; NADPH; Oleoyl-CoA; PA(16:0/18:1(9Z)); PE(16:0/18:1(9Z)); PG(16:0/18:1(9Z)); PG(19:0cycw7/19:0cycw7); PGP(19:0cycw7/19:0cycw7); PS(16:0/18:1(9Z)); Palmityl-CoA; Phosphate; Pyrophosphate; Water; a holo-[acyl-carrier protein]

Reactions and transport
1. Dihydroxyacetone phosphate + Hydrogen Ion + NADPH => NADP + Glycerol 3-phosphate; catalysed by glycerol-3-phosphate dehydrogenase (aerobic); EC 1.1.1.94
2. CDP-DG(19:0cycw7/19:0cycw7) + Glycerol 3-phosphate => Cytidine monophosphate + Hydrogen Ion + PGP(19:0cycw7/19:0cycw7); EC 2.7.8.5
3. Water + PGP(19:0cycw7/19:0cycw7) => PG(19:0cycw7/19:0cycw7) + Phosphate; catalysed by phosphatidylglycerophosphatase
4. PG(19:0cycw7/19:0cycw7) + PG(16:0/18:1(9Z)) => Glycerol + CL(16:0/18:1(9Z)/19:0cycw7/19:0cycw7); catalysed by cardiolipin synthase (clsA); EC 2.7.8.-
5. acyl-[acp] + Glycerol 3-phosphate => a holo-[acyl-carrier protein] + LPA(16:0/0:0); catalysed by Glycerol-3-phosphate acyltransferase (plsB); EC 2.3.1.15
6. LPA(16:0/0:0) + acyl-[acp] => PA(16:0/18:1(9Z)) + a holo-[acyl-carrier protein]; EC 2.3.1.51
7. PA(16:0/18:1(9Z)) + Cytidine triphosphate + Hydrogen Ion => CDP-DG(16:0/18:1(9Z)) + Pyrophosphate
8. CDP-DG(16:0/18:1(9Z)) + L-Serine => Cytidine monophosphate + PS(16:0/18:1(9Z)) + Hydrogen Ion
9. PS(16:0/18:1(9Z)) + Hydrogen Ion => Carbon dioxide + PE(16:0/18:1(9Z)); catalysed by Phosphatidylserine decarboxylase proenzyme (psd)
10. PG(19:0cycw7/19:0cycw7) + PE(16:0/18:1(9Z)) => Ethanolamine + CL(16:0/18:1(9Z)/19:0cycw7/19:0cycw7)
11. Oleoyl-CoA + LPA(16:0/0:0) => Coenzyme A + PA(16:0/18:1(9Z))
12. Palmityl-CoA + Glycerol 3-phosphate => Coenzyme A + LPA(16:0/0:0); catalysed by Glycerol-3-phosphate acyltransferase (plsB)

Linked pathways
Glycolysis and Pyruvate Dehydrogenase (SMP0000807) via Dihydroxyacetone phosphate

References
PMID 17038190, PMID 28767643, PMID 8654980, PMID 10984043, PMID 19047519